A KEGG organism pathway
Organism: Salmonella enterica subsp. enterica serovar Typhi Ty21a (Prokaryotes > Bacteria > Enterobacteria > Salmonella)
Projected from a reference pathway through KEGG orthologs, so not all of it need apply to this organism.

Reaction sequence 1:
1) Pyruvate => (S)-2-Acetolactate. (S)-2-Acetolactate + CO2 <=> 2 Pyruvate (R00226, EC 2.2.1.6). Catalysed by acetolactate synthase I/II/III large subunit: TY21A_00615, TY21A_17195, TY21A_18865; acetolactate synthase I/III small subunit: ilvH (TY21A_00620), TY21A_18870; acetolactate synthase II small subunit: ilvM (TY21A_17190).
2) (S)-2-Acetolactate <=> 3-Hydroxy-3-methyl-2-oxobutanoic acid (R05071, EC 1.1.1.86). Catalysed by ketol-acid reductoisomerase: TY21A_17155.
3) 3-Hydroxy-3-methyl-2-oxobutanoic acid => (R)-2,3-Dihydroxy-3-methylbutanoate. (R)-2,3-Dihydroxy-3-methylbutanoate + NADP+ <=> 3-Hydroxy-3-methyl-2-oxobutanoic acid + NADPH + H+ (R04440, EC 1.1.1.86). Catalysed by ketol-acid reductoisomerase: TY21A_17155.
* Alternative to steps 2-3: (S)-2-Acetolactate => (R)-2,3-Dihydroxy-3-methylbutanoate. (R)-2,3-Dihydroxy-3-methylbutanoate + NADP+ <=> (S)-2-Acetolactate + NADPH + H+ (R04439, EC 1.1.1.86). Catalysed by ketol-acid reductoisomerase: TY21A_17155.
4) (R)-2,3-Dihydroxy-3-methylbutanoate => 3-Methyl-2-oxobutanoic acid. (R)-2,3-Dihydroxy-3-methylbutanoate <=> 3-Methyl-2-oxobutanoic acid + H2O (R04441, EC 4.2.1.9). Catalysed by dihydroxy-acid dehydratase: TY21A_17180.
5) 3-Methyl-2-oxobutanoic acid <=> L-Valine. L-Valine + 2-Oxoglutarate <=> 3-Methyl-2-oxobutanoic acid + L-Glutamate (R01214, EC 2.6.1.42). Catalysed by branched-chain amino acid aminotransferase: TY21A_17185.
6) New starting compound: 2-Oxobutanoate => (S)-2-Aceto-2-hydroxybutanoate. Pyruvate + 2-Oxobutanoate <=> (S)-2-Aceto-2-hydroxybutanoate + CO2 (R08648, EC 2.2.1.6). Catalysed by acetolactate synthase I/II/III large subunit: TY21A_00615, TY21A_17195, TY21A_18865; acetolactate synthase I/III small subunit: ilvH, TY21A_18870; acetolactate synthase II small subunit: ilvM.
7) (S)-2-Aceto-2-hydroxybutanoate <=> (R)-3-Hydroxy-3-methyl-2-oxopentanoate (R05069, EC 1.1.1.86). Catalysed by ketol-acid reductoisomerase: TY21A_17155.
8) (R)-3-Hydroxy-3-methyl-2-oxopentanoate => (R)-2,3-Dihydroxy-3-methylpentanoate. (R)-2,3-Dihydroxy-3-methylpentanoate + NADP+ <=> (R)-3-Hydroxy-3-methyl-2-oxopentanoate + NADPH + H+ (R05068, EC 1.1.1.86). Catalysed by ketol-acid reductoisomerase: TY21A_17155.
9) (R)-2,3-Dihydroxy-3-methylpentanoate => (S)-3-Methyl-2-oxopentanoic acid. (R)-2,3-Dihydroxy-3-methylpentanoate <=> (S)-3-Methyl-2-oxopentanoic acid + H2O (R05070, EC 4.2.1.9). Catalysed by dihydroxy-acid dehydratase: TY21A_17180.
10) (S)-3-Methyl-2-oxopentanoic acid <=> L-Isoleucine. L-Isoleucine + 2-Oxoglutarate <=> (S)-3-Methyl-2-oxopentanoic acid + L-Glutamate (R02199, EC 2.6.1.42). Catalysed by branched-chain amino acid aminotransferase: TY21A_17185.

Reaction sequence 2:
1) Oxaloacetate + Acetyl-CoA => Citrate. Citrate + CoA <=> Acetyl-CoA + H2O + Oxaloacetate (R00351, EC 2.3.3.1, 2.3.3.5). Catalysed by citrate synthase: gltA (TY21A_10895); 2-methylcitrate synthase: TY21A_12670.
2) Citrate => Isocitrate. Citrate <=> cis-Aconitate + H2O (R01325, EC 4.2.1.3). Catalysed by aconitate hydratase: TY21A_08240; aconitate hydratase 2 / 2-methylisocitrate dehydratase: TY21A_00845. Then: Isocitrate <=> cis-Aconitate + H2O (R01900, EC 4.2.1.3). Catalysed by aconitate hydratase: TY21A_08240; aconitate hydratase 2 / 2-methylisocitrate dehydratase: TY21A_00845. Alternatively: Citrate <=> Isocitrate (R01324, EC 4.2.1.3). Catalysed by aconitate hydratase: TY21A_08240; aconitate hydratase 2 / 2-methylisocitrate dehydratase: TY21A_00845.
3) Isocitrate => 2-Oxoglutarate. Isocitrate + NADP+ <=> Oxalosuccinate + NADPH + H+ (R01899, EC 1.1.1.42). Catalysed by isocitrate dehydrogenase: TY21A_08550. Then: Oxalosuccinate <=> 2-Oxoglutarate + CO2 (R00268, EC 1.1.1.42). Catalysed by isocitrate dehydrogenase: TY21A_08550. Alternatively: Isocitrate + NADP+ <=> 2-Oxoglutarate + CO2 + NADPH + H+ (R00267, EC 1.1.1.42). Catalysed by isocitrate dehydrogenase: TY21A_08550.

Reaction sequence 3:
1) L-Glutamate => N-Acetyl-L-glutamate. Acetyl-CoA + L-Glutamate <=> CoA + N-Acetyl-L-glutamate (R00259, EC 2.3.1.1). Catalysed by amino-acid N-acetyltransferase: TY21A_14660.
2) N-Acetyl-L-glutamate => N-Acetyl-L-glutamate 5-phosphate. ATP + N-Acetyl-L-glutamate <=> ADP + N-Acetyl-L-glutamate 5-phosphate (R02649, EC 2.7.2.8). Catalysed by acetylglutamate kinase: TY21A_17675.
3) N-Acetyl-L-glutamate 5-phosphate => N-Acetyl-L-glutamate 5-semialdehyde. N-Acetyl-L-glutamate 5-semialdehyde + Orthophosphate + NADP+ <=> N-Acetyl-L-glutamate 5-phosphate + NADPH + H+ (R03443, EC 1.2.1.38). Catalysed by N-acetyl-gamma-glutamyl-phosphate reductase: argC (TY21A_17680).
4) N-Acetyl-L-glutamate 5-semialdehyde => N-Acetylornithine. N-Acetylornithine + 2-Oxoglutarate <=> N-Acetyl-L-glutamate 5-semialdehyde + L-Glutamate (R02283, EC 2.6.1.11). Catalysed by acetylornithine/N-succinyldiaminopimelate aminotransferase: argD (TY21A_20535).
5) N-Acetylornithine => L-Ornithine. N-Acetylornithine + H2O <=> Acetate + L-Ornithine (R00669, EC 3.5.1.16). Catalysed by acetylornithine deacetylase: TY21A_17685.

Reaction sequence 4:
1) 3-Methyl-2-oxobutanoic acid + Acetyl-CoA => alpha-Isopropylmalate. alpha-Isopropylmalate + CoA <=> Acetyl-CoA + 3-Methyl-2-oxobutanoic acid + H2O (R01213, EC 2.3.3.13). Catalysed by 2-isopropylmalate synthase: TY21A_00605.
2) alpha-Isopropylmalate => (2R,3S)-3-Isopropylmalate. alpha-Isopropylmalate <=> 2-Isopropylmaleate + H2O (R03968, EC 4.2.1.33). Catalysed by 3-isopropylmalate/(R)-2-methylmalate dehydratase large subunit: TY21A_00595; 3-isopropylmalate/(R)-2-methylmalate dehydratase small subunit: leuD (TY21A_00590). Then: (2R,3S)-3-Isopropylmalate <=> 2-Isopropylmaleate + H2O (R04001, EC 4.2.1.33). Catalysed by 3-isopropylmalate/(R)-2-methylmalate dehydratase large subunit: TY21A_00595; 3-isopropylmalate/(R)-2-methylmalate dehydratase small subunit: leuD.
3) (2R,3S)-3-Isopropylmalate => 4-Methyl-2-oxopentanoate. (2R,3S)-3-Isopropylmalate + NAD+ <=> (2S)-2-Isopropyl-3-oxosuccinate + NADH + H+ (R04426, EC 1.1.1.85). Catalysed by 3-isopropylmalate dehydrogenase: TY21A_00600. Then: 4-Methyl-2-oxopentanoate + CO2 <=> (2S)-2-Isopropyl-3-oxosuccinate (R01652). Non-enzymatic.

Reaction sequence 5:
1) Pyruvate + Thiamin diphosphate => 2-(alpha-Hydroxyethyl)thiamine diphosphate. Pyruvate + Thiamin diphosphate <=> 2-(alpha-Hydroxyethyl)thiamine diphosphate + CO2 (R00014, EC 1.2.4.1, 2.2.1.6). Catalysed by pyruvate dehydrogenase E1 component: aceE (TY21A_00815); acetolactate synthase I/II/III large subunit: TY21A_00615, TY21A_17195, TY21A_18865; acetolactate synthase I/III small subunit: ilvH, TY21A_18870; acetolactate synthase II small subunit: ilvM.
2) 2-(alpha-Hydroxyethyl)thiamine diphosphate + Enzyme N6-(lipoyl)lysine <=> [Dihydrolipoyllysine-residue acetyltransferase] S-acetyldihydrolipoyllysine + Thiamin diphosphate (R03270, EC 1.2.4.1). Catalysed by pyruvate dehydrogenase E1 component: aceE.
3) [Dihydrolipoyllysine-residue acetyltransferase] S-acetyldihydrolipoyllysine => Acetyl-CoA + Enzyme N6-(dihydrolipoyl)lysine. Acetyl-CoA + Enzyme N6-(dihydrolipoyl)lysine <=> CoA + [Dihydrolipoyllysine-residue acetyltransferase] S-acetyldihydrolipoyllysine (R02569, EC 2.3.1.12). Catalysed by pyruvate dehydrogenase E2 component (dihydrolipoyllysine-residue acetyltransferase): aceF (TY21A_00820).
* Alternative to steps 1-3: Pyruvate => Acetyl-CoA. Pyruvate + CoA + NAD+ <=> Acetyl-CoA + CO2 + NADH + H+ (R00209, EC 1.2.1.104). Catalysed by pyruvate dehydrogenase E1 component: aceE; dihydrolipoyl dehydrogenase: TY21A_00825; pyruvate dehydrogenase E2 component (dihydrolipoyllysine-residue acetyltransferase): aceF. Alternatively: 2 Reduced ferredoxin + Acetyl-CoA + CO2 + 2 H+ <=> 2 Oxidized ferredoxin + Pyruvate + CoA (R01196, EC 1.2.7.1). Catalysed by pyruvate-ferredoxin/flavodoxin oxidoreductase: TY21A_07890. Alternatively: Pyruvate + CoA + Oxidized flavodoxin <=> Acetyl-CoA + CO2 + Reduced flavodoxin (R10866, EC 1.2.8.1). Catalysed by pyruvate-ferredoxin/flavodoxin oxidoreductase: TY21A_07890.
4) Enzyme N6-(dihydrolipoyl)lysine => Enzyme N6-(lipoyl)lysine. Enzyme N6-(dihydrolipoyl)lysine + NAD+ <=> Enzyme N6-(lipoyl)lysine + NADH + H+ (R07618, EC 1.8.1.4). Catalysed by dihydrolipoyl dehydrogenase: TY21A_00825.

Reaction sequence 6 (genes listed for only part of it):
1) Pyruvate => (R)-2-Methylmalate. Reaction R07399. No gene is listed for this step.
2) (R)-2-Methylmalate => 2-Methylmaleate. (R)-2-Methylmalate <=> 2-Methylmaleate + H2O (R03896, EC 4.2.1.35). Catalysed by 3-isopropylmalate/(R)-2-methylmalate dehydratase large subunit: TY21A_00595; 3-isopropylmalate/(R)-2-methylmalate dehydratase small subunit: leuD.
3) 2-Methylmaleate => D-erythro-3-Methylmalate. 2-Methylmaleate + H2O <=> D-erythro-3-Methylmalate (R03898, EC 4.2.1.35). Catalysed by 3-isopropylmalate/(R)-2-methylmalate dehydratase large subunit: TY21A_00595; 3-isopropylmalate/(R)-2-methylmalate dehydratase small subunit: leuD.
4) D-erythro-3-Methylmalate => 2-Oxobutanoate. 2-Oxobutanoate + CO2 + NADH + H+ <=> D-erythro-3-Methylmalate + NAD+ (R00994, EC 1.1.1.85). Catalysed by 3-isopropylmalate dehydrogenase: TY21A_00600.

Further reactions:
* L-Aspartate => 4-Phospho-L-aspartate. ATP + L-Aspartate <=> ADP + 4-Phospho-L-aspartate (R00480, EC 2.7.2.4). Catalysed by aspartate kinase: TY21A_20975.
* 4-Phospho-L-aspartate => L-Aspartate 4-semialdehyde. L-Aspartate 4-semialdehyde + Orthophosphate + NADP+ <=> 4-Phospho-L-aspartate + NADPH + H+ (R02291, EC 1.2.1.11). Catalysed by aspartate-semialdehyde dehydrogenase: TY21A_20250.
* 2-Oxoglutarate <=> L-Glutamate. L-Alanine + 2-Oxoglutarate <=> Pyruvate + L-Glutamate (R00258, EC 2.6.1.2). Catalysed by alanine-synthesizing transaminase: TY21A_02715.
* Links 2-Oxoglutarate + L-Phenylalanine and L-Glutamate + Phenylpyruvate. L-Phenylalanine + 2-Oxoglutarate <=> Phenylpyruvate + L-Glutamate (R00694, EC 2.6.1.1). Catalysed by aspartate aminotransferase: TY21A_09855.
* Links 2-Oxoglutarate + L-Tyrosine and L-Glutamate + 3-(4-Hydroxyphenyl)pyruvate. L-Tyrosine + 2-Oxoglutarate <=> 3-(4-Hydroxyphenyl)pyruvate + L-Glutamate (R00734, EC 2.6.1.1). Catalysed by aspartate aminotransferase: TY21A_09855.
* 2-Oxoglutarate => Succinyl-CoA. 2-Oxoglutarate + CoA + NAD+ <=> Succinyl-CoA + CO2 + NADH + H+ (R08549, EC 1.2.1.105). Catalysed by 2-oxoglutarate dehydrogenase E1 component: sucA (TY21A_10870); dihydrolipoyl dehydrogenase: TY21A_00825; 2-oxoglutarate dehydrogenase E2 component (dihydrolipoamide succinyltransferase): TY21A_10865.
* 2-Oxoadipate => Glutaryl-CoA. 2-Oxoadipate + CoA + NAD+ <=> Glutaryl-CoA + CO2 + NADH + H+ (R01933, EC 1.2.1.-). Catalysed by dihydrolipoyl dehydrogenase: TY21A_00825; 2-oxoglutarate dehydrogenase E2 component (dihydrolipoamide succinyltransferase): TY21A_10865.
* 3-Methyl-2-oxobutanoic acid => 2-Methylpropanoyl-CoA. 3-Methyl-2-oxobutanoic acid + CoA + NAD+ <=> 2-Methylpropanoyl-CoA + CO2 + NADH + H+ (R01210, EC 1.2.1.25). Catalysed by dihydrolipoyl dehydrogenase: TY21A_00825.
* 2-Oxobutanoate <=> (S)-2-Aminobutanoate. (S)-2-Aminobutanoate + 2-Oxoglutarate <=> 2-Oxobutanoate + L-Glutamate (R10991, EC 2.6.1.42). Catalysed by branched-chain amino acid aminotransferase: TY21A_17185.
* (S)-3-Methyl-2-oxopentanoic acid => (S)-2-Methylbutanoyl-CoA. (S)-3-Methyl-2-oxopentanoic acid + CoA + NAD+ <=> (S)-2-Methylbutanoyl-CoA + CO2 + NADH + H+ (R03171, EC 1.2.1.25). Catalysed by dihydrolipoyl dehydrogenase: TY21A_00825.
* Oxaloacetate <=> L-Aspartate. L-Aspartate + 2-Oxoglutarate <=> Oxaloacetate + L-Glutamate (R00355, EC 2.6.1.1). Catalysed by aspartate aminotransferase: TY21A_09855.
* alpha-Isopropylmalate => (2R,3S)-3-Isopropylmalate. (2R,3S)-3-Isopropylmalate <=> alpha-Isopropylmalate (R10170, EC 4.2.1.33). Catalysed by 3-isopropylmalate/(R)-2-methylmalate dehydratase large subunit: TY21A_00595; 3-isopropylmalate/(R)-2-methylmalate dehydratase small subunit: leuD.
* (2R,3S)-3-Isopropylmalate => 4-Methyl-2-oxopentanoate. (2R,3S)-3-Isopropylmalate + NAD+ <=> 4-Methyl-2-oxopentanoate + CO2 + NADH + H+ (R10052, EC 1.1.1.85). Catalysed by 3-isopropylmalate dehydrogenase: TY21A_00600.
* 4-Methyl-2-oxopentanoate <=> L-Leucine. L-Leucine + 2-Oxoglutarate <=> 4-Methyl-2-oxopentanoate + L-Glutamate (R01090, EC 2.6.1.42). Catalysed by branched-chain amino acid aminotransferase: TY21A_17185.
* 4-Methyl-2-oxopentanoate => 3-Methylbutanoyl-CoA. 4-Methyl-2-oxopentanoate + CoA + NAD+ <=> 3-Methylbutanoyl-CoA + CO2 + NADH + H+ (R01651, EC 1.2.1.25). Catalysed by dihydrolipoyl dehydrogenase: TY21A_00825.
* 2-(2'-Methylthio)ethylmalic acid <=> 3-(2'-Methylthio)ethylmalic acid (R08620, EC 4.2.1.170). Catalysed by 3-isopropylmalate/(R)-2-methylmalate dehydratase large subunit: TY21A_00595.
* Links 2-Oxo-5-methylthiopentanoic acid and Homomethionine. 2-Oxo-5-methylthiopentanoic acid + L-Amino acid <=> Homomethionine + 2-Oxo acid (R08622, EC 2.6.1.-). Catalysed by branched-chain amino acid aminotransferase: TY21A_17185.
* 2-(3'-Methylthio)propylmalic acid <=> 3-(3'-Methylthio)propylmalic acid (R08624, EC 4.2.1.170). Catalysed by 3-isopropylmalate/(R)-2-methylmalate dehydratase large subunit: TY21A_00595.
* Links 2-Oxo-6-methylthiohexanoic acid and Dihomomethionine. 2-Oxo-6-methylthiohexanoic acid + L-Amino acid <=> Dihomomethionine + 2-Oxo acid (R08626, EC 2.6.1.-). Catalysed by branched-chain amino acid aminotransferase: TY21A_17185.
* 2-(4'-Methylthio)butylmalic acid <=> 3-(4'-Methylthio)butylmalic acid (R08628, EC 4.2.1.170). Catalysed by 3-isopropylmalate/(R)-2-methylmalate dehydratase large subunit: TY21A_00595.
* 2-(5'-Methylthio)pentylmalic acid <=> 3-(5'-Methylthio)pentylmalic acid (R08634, EC 4.2.1.170). Catalysed by 3-isopropylmalate/(R)-2-methylmalate dehydratase large subunit: TY21A_00595.
* 2-(6'-Methylthio)hexylmalic acid <=> 3-(6'-Methylthio)hexylmalic acid (R08641, EC 4.2.1.170). Catalysed by 3-isopropylmalate/(R)-2-methylmalate dehydratase large subunit: TY21A_00595.
* 2-(7'-Methylthio)heptylmalic acid <=> 3-(7'-Methylthio)heptylmalic acid (R08645, EC 4.2.1.170). Catalysed by 3-isopropylmalate/(R)-2-methylmalate dehydratase large subunit: TY21A_00595.

Name of this pathway: 2-Oxocarboxylic acid metabolism - Salmonella enterica subsp. enterica serovar Typhi Ty21a
KEGG pathway sent01210
Class: Pathway map

Modules complete in this genome:
* Valine/isoleucine biosynthesis, pyruvate => valine / 2-oxobutanoate => isoleucine (M00019)
* Ornithine biosynthesis, glutamate => ornithine (M00028)
* Citrate cycle, first carbon oxidation, oxaloacetate => 2-oxoglutarate (M00010)
* Citrate cycle, second carbon oxidation, 2-oxoglutarate => oxaloacetate (M00011)
* Leucine biosynthesis, 2-oxoisovalerate => 2-oxoisocaproate (M00432)
* Pyruvate oxidation, pyruvate => acetyl-CoA (M00307)
